Valine, leucine, and isoleucine metabolism in Clostridium pasteurianum DSM 525 ATCC 6013
Subsystem of EMBL GEMs Clostridium pasteurianum DSM 525 ATCC 6013, a genome-scale metabolic model of Clostridium pasteurianum DSM 525 ATCC 6013. It holds 16 reactions and 11 genes.
The model file names no subsystems; reactions are grouped by the subsystem or pathway that their identifiers have in BiGG, VMH, KEGG or MetaCyc, so a group may be only a fragment of its pathway.

reaction | equation | compartment | EC | gene rule | PMID
ACLS: Acetolactate synthase | H+ + 2 Pyruvate => (S)-2-Acetolactate + CO2 | cytosol | 2.2.1.6 | ilvB or (ilvN and ilvB) | -
KARA1: Ketol-acid reductoisomerase (2,3-dihydroxy-3-methylbutanoate) | (R)-2,3-Dihydroxy-3-methylbutanoate + NADP+ <=> (S)-2-Acetolactate + H+ + NADPH | cytosol | 1.1.1.86 | ilvC | -
DHAD1: Dihydroxy-acid dehydratase (2,3-dihydroxy-3-methylbutanoate) | (R)-2,3-Dihydroxy-3-methylbutanoate => 3-Methyl-2-oxobutanoate + H2O | cytosol | 4.2.1.9 | ilvD or ilvD or ilvD | -
IPPS: 2-isopropylmalate synthase | 3-Methyl-2-oxobutanoate + Acetyl-CoA + H2O => 3-Carboxy-3-hydroxy-4-methylpentanoate + CoA + H+ | cytosol | 2.3.3.13 | leuA | -
IPPMIb: 2-isopropylmalate hydratase | 2-Isopropylmaleate + H2O <=> 3-Carboxy-3-hydroxy-4-methylpentanoate | cytosol | 4.2.1.33 | WP_003441651.1 and leuD | -
VALTA: Valine transaminase | 2-Oxoglutarate + L-Valine <=> 3-Methyl-2-oxobutanoate + L-Glutamate | cytosol | 2.6.1.6 | AQ983_RS19160 or WP_051035254.1 | -
ILETA: Isoleucine transaminase | 2-Oxoglutarate + L-Isoleucine <=> (S)-3-Methyl-2-oxopentanoate + L-Glutamate | cytosol | 2.6.1.42 | AQ983_RS19160 or WP_051035254.1 | -
LEUTA: Leucine transaminase | 2-Oxoglutarate + L-Leucine <=> 4-Methyl-2-oxopentanoate + L-Glutamate | cytosol | 2.6.1.67 | AQ983_RS19160 or WP_051035254.1 | -
LEUTAi: Leucine transaminase (irreversible) | 4-Methyl-2-oxopentanoate + L-Glutamate => 2-Oxoglutarate + L-Leucine | cytosol | 2.6.1.67 | AQ983_RS19160 | -
IPMD: 3-isopropylmalate dehydrogenase | 3-Carboxy-2-hydroxy-4-methylpentanoate + NAD+ => 3-Carboxy-4-methyl-2-oxopentanoate + H+ + NADH | cytosol | 1.1.1.85 | leuB | -
OMCDC: 2-Oxo-4-methyl-3-carboxypentanoate decarboxylation | 3-Carboxy-4-methyl-2-oxopentanoate + H+ => 4-Methyl-2-oxopentanoate + CO2 | cytosol | 1.1.1.85 | leuB (can also be spontaneous) | -
IPPMIa: 3-isopropylmalate dehydratase | 3-Carboxy-2-hydroxy-4-methylpentanoate <=> 2-Isopropylmaleate + H2O | cytosol | 4.2.1.33 | WP_003441651.1 and leuD | -
THRD_L: L-threonine deaminase | L-Threonine => 2-Oxobutanoate + Ammonium | cytosol | 4.3.1.19 | ilvA | -
ACHBS: 2-aceto-2-hydroxybutanoate synthase | 2-Oxobutanoate + H+ + Pyruvate => (S)-2-Aceto-2-hydroxybutanoate + CO2 | cytosol | 2.2.1.6 | ilvN and ilvB | -
KARA2: Ketol-acid reductoisomerase (2-Acetolactate) | (S)-2-Aceto-2-hydroxybutanoate + H+ + NADPH <=> (R)-2,3-Dihydroxy-3-methylpentanoate + NADP+ | cytosol | 1.1.1.86 | ilvC | -
DHAD2: Dihydroxy-acid dehydratase (2,3-dihydroxy-3-methylpentanoate) | (R)-2,3-Dihydroxy-3-methylpentanoate => (S)-3-Methyl-2-oxopentanoate + H2O | cytosol | 4.2.1.9 | ilvD or ilvD or ilvD | -